One subsystem of AGORA2 Helicobacter pylori Gambia94 24, a genome-scale metabolic model of Helicobacter pylori Gambia94 24, version 2.01: 7 reactions and 8 genes.
Reactions are grouped by the subsystem they have in other AGORA2 strains.

1. glutamate racemase, EC 5.1.1.3
   D-Glutamate <-> L-glutamate  (cytoplasm)
   Genes: 907240.3.561.peg

2. ATP:L-glutamate 1-phosphotransferase
   ATP + L-glutamate + H+ <-> ADP + L-Glutamyl 1-phosphate  (cytoplasm)
   Genes: WP_000879972.1 or HPGAM_RS06710

3. Glutamine Synthetase, EC 6.3.1.2
   ATP + L-glutamate + Ammonium -> ADP + L-glutamine + H+ + phosphate  (cytoplasm)
   Genes: 907240.3.521_18.peg

4. Glutamate Decarboxylase, EC 4.1.1.15
   L-glutamate + H+ -> 4-Aminobutanoate + CO2  (cytoplasm)
   Genes: WP_001158542.1 or HPGAM_RS05090

5. glutamate dehydrogenase (NADP), EC 1.4.1.4
   L-glutamate + H2O + NADP+ <-> 2-Oxoglutarate + H+ + NADPH + Ammonium  (cytoplasm)
   Genes: 907240.3.1108_8.peg

6. 1-pyrroline-5-carboxylate dehydrogenase, EC 1.5.1.12
   1-Pyrroline-5-carboxylate + 2 H2O + NAD+ -> L-glutamate + H+ + NADH  (cytoplasm)
   Genes: HPGAM_RS00290

7. 1-pyrroline-5-carboxylate dehydrogenase, EC 1.5.1.12
   L-Glutamate 5-semialdehyde + H2O + NAD+ -> L-glutamate + 2 H+ + NADH  (cytoplasm)
   Genes: HPGAM_RS00290

Genes: WP_000879972.1, HPGAM_RS06710, 907240.3.521_18.peg, WP_001158542.1, HPGAM_RS05090, 907240.3.1108_8.peg, 907240.3.561.peg, HPGAM_RS00290

Subsystem: Glutamate metabolism